A KEGG organism pathway
Organism: Streptomyces sp. PAMC 26508 (Prokaryotes > Bacteria > Actinomycetota > Streptomyces)
Projected from a reference pathway through KEGG orthologs, so not all of it need apply to this organism.

## Reactions
  D-Glucose 1-phosphate <=> D-Glucose 6-phosphate (R08639, EC 5.4.2.2). Catalysed by phosphoglucomutase: F750_0596.
  D-Glucose 6-phosphate <=> 1D-myo-Inositol 3-phosphate (R07324, EC 5.5.1.4). Catalysed by myo-inositol-1-phosphate synthase: F750_3593, F750_6015.
  1D-myo-Inositol 3-phosphate => myo-Inositol. 1D-myo-Inositol 3-phosphate + H2O <=> myo-Inositol + Orthophosphate (R01187, EC 3.1.3.25). Catalysed by myo-inositol-1(or 4)-monophosphatase: F750_5364.
  myo-Inositol => 2,4,6/3,5-Pentahydroxycyclohexanone. myo-Inositol + NAD+ <=> 2,4,6/3,5-Pentahydroxycyclohexanone + NADH + H+ (R01183, EC 1.1.1.18). Catalysed by myo-inositol 2-dehydrogenase / D-chiro-inositol 1-dehydrogenase: F750_5829.
  D-Glucose => D-Glucose 6-phosphate. ATP + D-Glucose <=> ADP + D-Glucose 6-phosphate (R00299, EC 2.7.1.2). Catalysed by glucokinase: F750_0825, F750_1990, F750_3996, F750_5716, F750_5834.

This pathway is Streptomycin biosynthesis - Streptomyces sp. PAMC 26508.
KEGG pathway strp00521
Class: Metabolism > Biosynthesis of other secondary metabolites
